Retinol metabolism in Desulfomonile tiedjei (strain ATCC 49306 / DSM 6799 / DCB-1)
Subsystem of Path2Models BMID000000142679, a genome-scale metabolic model of Desulfomonile tiedjei (strain ATCC 49306 / DSM 6799 / DCB-1). It holds 2 reactions and 1 gene.
The model assigns no subsystems; reactions are grouped by the KEGG pathway of their KEGG reaction, so a group may be only a fragment of its pathway. Arrows are two-way because the pipeline did not curate directions.

reaction | equation | compartment | EC | gene rule | PMID
retinol:NAD+ oxidoreductase | H(+) + NADH(2-) + retinal <=> all-trans-retinol + NAD(+) | intracellular | 1.1.1.1, 1.1.1.105 | Desti_0218 | -
retinol: NADP+ oxidoreductase | H(+) + retinal + NADPH <=> all-trans-retinol + NADP(+) | intracellular | 1.1.1.-, 1.1.1.105, 1.1.1.300 | Desti_0218 | -